One subsystem of Path2Models BMID000000142479, a genome-scale metabolic model of Escherichia coli NA114: 1 reaction and 2 genes.
The model assigns no subsystems; reactions are grouped by the KEGG pathway of their KEGG reaction, so a group may be only a fragment of its pathway. Arrows are two-way because the pipeline did not curate directions.

1. FMNH2:NAD+ oxidoreductase, EC 1.5.1.-, 1.5.1.29, 1.5.1.39, 1.5.1.41, 1.5.1.42
   2 H(+) + NADH(2-) + flavin mononucleotide <-> FMNH2 + NAD(+)  (intracellular)
   Genes: ECNA114_4153 or ECNA114_1023

Subsystem: Biosynthesis of type II polyketide products